AGORA2 Escherichia coli BCE006 MS 23: Pentose phosphate pathway
Organism: Escherichia coli BCE006 MS 23
33 reactions and 47 genes.

reaction | equation | compartment | EC | gene rule | PMID
5-dehydro-D-gluconate reductase | 5-Dehydro-D-gluconate + H+ + NADPH <=> D-gluconate + NADP+ | cytosol | 1.1.1.69 | ECBCE006MS23_RS23740 or WP_001509303.1 | -
Gluconate dehydratase | D-gluconate => 2-Dehydro-3-deoxy-D-gluconate + H2O | cytosol | 4.2.1.39 | WP_001509041.1 | -
gluconokinase | ATP + D-gluconate => 6-Phospho-D-gluconate + ADP + H+ | cytosol | 2.7.1.12 | (ECBCE006MS23_RS23750 or WP_000108330.1 or ECBCE006MS23_RS19210) or (ECBCE006MS23_RS19210 or ECBCE006MS23_RS23750 or WP_000108330.1) | -
6-phosphogluconate dehydratase | 6-Phospho-D-gluconate => 2-Dehydro-3-deoxy-D-gluconate 6-phosphate + H2O | cytosol | 4.2.1.12 | 1125637.3.2037_2.peg | -
2-dehydro-3-deoxy-phosphogluconate aldolase | 2-Dehydro-3-deoxy-D-gluconate 6-phosphate => Glyceraldehyde 3-phosphate + Pyruvate | cytosol | 4.1.2.14 | - | -
2-Deoxy-D-ribose-5-phosphate acetaldehyde-lyase | 2-deoxy-D-ribose 5-phosphate(2-) <=> Acetaldehyde + Glyceraldehyde 3-phosphate | cytosol | 4.1.2.4 | ECBCE006MS23_RS25025 | -
Transaldolase | Glyceraldehyde 3-phosphate + Sedoheptulose 7-phosphate <=> D-Erythrose 4-phosphate + D-Fructose 6-phosphate | cytosol | 2.2.1.2 | 1125637.3.13_41.peg or 1125637.3.2651_41.peg | -
Sedoheptulose 1,7-bisphosphate D-glyceraldehyde-3-phosphate-lyase | Sedoheptulose 1,7-bisphosphate <=> Dihydroxyacetone phosphate + D-Erythrose 4-phosphate | cytosol | 4.1.2.13 | ECBCE006MS23_RS16065 or ECBCE006MS23_RS11775 or WP_000440781.1 | -
Transketolase | D-Erythrose 4-phosphate + D-xylulose 5-phosphate(2-) <=> D-Fructose 6-phosphate + Glyceraldehyde 3-phosphate | cytosol | 2.2.1.1 | 1125637.3.2652_42.peg or 1125637.3.3160_42.peg | -
D-xylulose-5-phosphate:thiamin diphosphate glycolaldehydetransferase | H+ + Thiamine diphosphate + D-xylulose 5-phosphate(2-) <=> alpha,beta-Dihydroxyethyl-ThDP + Glyceraldehyde 3-phosphate | cytosol | - | WP_000006794.1 | -
Transketolase | alpha-D-Ribose 5-phosphate + D-xylulose 5-phosphate(2-) <=> Glyceraldehyde 3-phosphate + Sedoheptulose 7-phosphate | cytosol | 2.2.1.1 | 1125637.3.2652_42.peg or 1125637.3.3160_42.peg | -
ATPSedoheptulose 7-phosphate 1-phosphotransferase | ATP + Sedoheptulose 7-phosphate => ADP + H+ + Sedoheptulose 1,7-bisphosphate | cytosol | 2.7.1.11 | ECBCE006MS23_RS21940 | -
Phosphogluconate Dehydrogenase | 6-Phospho-D-gluconate + NADP+ => CO2 + NADPH + D-ribulose 5-phosphate(2-) | cytosol | 1.1.1.351, 1.1.1.44 | 1125637.3.2220_18.peg | -
Ribulose 5-Phosphate 3-Epimerase | D-ribulose 5-phosphate(2-) <=> D-xylulose 5-phosphate(2-) | cytosol | 5.1.3.1 | WP_000816280.1 or ECBCE006MS23_RS18950 | -
Ribose-5-Phosphate Isomerase | alpha-D-Ribose 5-phosphate <=> D-ribulose 5-phosphate(2-) | cytosol | 5.3.1.6 | - | -
Deoxyribokinase | ATP + 2-deoxy-D-ribose => 2-deoxy-D-ribose 5-phosphate(2-) + ADP + H+ | cytosol | 2.7.1.15 | WP_001509202.1 or ECBCE006MS23_RS21115 or ECBCE006MS23_RS26525 or WP_000621647.1 | -
2-Deoxy-D-Ribose 1-Phosphate 1, 5-Phosphomutase Ec:5.4.2.7 | 2-Deoxy-D-ribose 1-phosphate <=> 2-deoxy-D-ribose 5-phosphate(2-) | cytosol | 5.4.2.7 | (WP_000816471.1 or WP_000090611.1 or ECBCE006MS23_RS25035) or ECBCE006MS23_RS23100 | -
beta-D-Glucose-6-phosphateNADP+ 1-oxoreductase | beta-D-glucose 6-phosphate + NADP+ <=> 6-phospho-D-glucono-1,5-lactone + H+ + NADPH | cytosol | 1.1.1.49 | 1125637.3.2038_46.peg | -
6-Phosphogluconolactonase | 6-phospho-D-glucono-1,5-lactone + H2O => 6-Phospho-D-gluconate + H+ | cytosol | 3.1.1.31 | 1125637.3.773_32.peg | -
glucose 6-phosphate dehydrogenase | D-Glucose 6-phosphate + NADP+ => 6-phospho-D-glucono-1,5-lactone + H+ + NADPH | cytosol | - | 1125637.3.2038_46.peg | -
Glucose dehydrogenase (ubiquinone-8 as acceptor), periplasmatic | D-glucose [periplasm] + H2O [periplasm] + Ubiquinone-8 [cytosol] => D-gluconate [periplasm] + H+ [periplasm] + Ubiquinol-8 [cytosol] | several | - | - | -
D-glucose:ubiquinone oxidoreductase | D-glucose + Ubiquinone-8 => Gluconolactone + Ubiquinol-8 | cytosol | - | WP_001393627.1 | -
beta-D-Glucose:quinone 1-oxoreductase (menaquinone) | beta D-glucose + Menaquinone 8 <=> Gluconolactone + Menaquinol 8 | cytosol | - | 1125637.3.130_17.peg | -
beta-D-Glucose:quinone 1-oxoreductase (ubiquinone), irreversible | beta D-glucose + Ubiquinone-8 => Gluconolactone + Ubiquinol-8 | cytosol | - | 1125637.3.130_17.peg | -
ATP:Sedoheptulose 1-Phosphotransferase | Sedoheptulose + ATP <=> Sedoheptulose 1-phosphate + ADP + H+ | cytosol | 2.7.1.3 | ECBCE006MS23_RS25705 | -
L-idonate 5-dehydrogenase | 5-Dehydro-D-gluconate + H+ + NADH <=> L-Idonate + NAD+ | cytosol | 1.1.1.264 | (WP_024181033.1 or ECBCE006MS23_RS23745) or (ECBCE006MS23_RS23745 or WP_024181033.1) | -
L-indonate 5-dehydrogenase (NADP) | 5-Dehydro-D-gluconate + H+ + NADPH => L-Idonate + NADP+ | cytosol | 1.1.1.264 | (ECBCE006MS23_RS23745 or WP_024181033.1) or (ECBCE006MS23_RS23745 or WP_024181033.1) | -
Phosphopentomutase | alpha-D-Ribose 1-phosphate <=> alpha-D-Ribose 5-phosphate | cytosol | 5.4.2.-, 5.4.2.2, 5.4.2.7 | (WP_000816471.1 or ECBCE006MS23_RS25035 or WP_000090611.1) or (ECBCE006MS23_RS07625 or WP_000775794.1) or ECBCE006MS23_RS23100 | -
Phosphoribosylpyrophosphate Synthetase | ATP + alpha-D-Ribose 5-phosphate <=> AMP + H+ + 5-Phospho-alpha-D-ribose 1-diphosphate | cytosol | 2.7.6.1 | ECBCE006MS23_RS06800 or WP_001489459.1 | -
Ribokinase | ATP + D-ribose => ADP + H+ + alpha-D-Ribose 5-phosphate | cytosol | 2.7.1.15 | ECBCE006MS23_RS21115 or WP_001509202.1 or ECBCE006MS23_RS26525 or WP_000621647.1 | -
D-Ribulokinase | ATP + D-ribulose => ADP + H+ + D-ribulose 5-phosphate(2-) | cytosol | 2.7.1.47 | (WP_000951769.1 or WP_000156561.1 or ECBCE006MS23_RS00390) or ECBCE006MS23_RS11765 or (ECBCE006MS23_RS11810 or WP_001195568.1) | -
L-ribulokinase (L-ribulose) | ATP + L-Ribulose => ADP + H+ + L-Ribulose 5-phosphate | cytosol | 2.7.1.16 | WP_000951769.1 or WP_000156561.1 or ECBCE006MS23_RS00390 | -
Xylulokinase | ATP + D-xylulose => ADP + H+ + D-xylulose 5-phosphate(2-) | cytosol | 2.7.1.17 | ECBCE006MS23_RS11740 or ECBCE006MS23_RS19980 | -